A KEGG organism pathway
Organism: Enterobacteriaceae bacterium FGI 57 (Prokaryotes > Bacteria > Enterobacteria > unclassified Enterobacteriaceae)
Projected from a reference pathway through KEGG orthologs, so not all of it need apply to this organism.

[Reactions]
* Palmitoyl-CoA => 3-Dehydrosphinganine. Palmitoyl-CoA + L-Serine <=> 3-Dehydrosphinganine + CoA + CO2 (R01281, EC 2.3.1.50). Catalysed by serine palmitoyltransferase: D782_4149.
* 3-Dehydrosphinganine => Oxidized ceramide. 3-Dehydrosphinganine + Acyl-CoA <=> Oxidized ceramide + CoA (R13552, EC 2.3.1.-). Catalysed by bacterial ceramide synthase: D782_4145.
* Digalactosylceramide => Galactosylceramide. Digalactosylceramide + H2O <=> Galactosylceramide + D-Galactose (R04019, EC 3.2.1.22). Catalysed by alpha-galactosidase: D782_1785.
* Sulfatide => Galactosylceramide. Sulfatide + H2O <=> Galactosylceramide + Sulfate (R04856, EC 3.1.6.1). Catalysed by arylsulfatase: D782_4351.
* Lactosylceramide => Glucosylceramide. Lactosylceramide + H2O <=> Glucosylceramide + D-Galactose (R03355, EC 3.2.1.23). Catalysed by beta-galactosidase: D782_3747.
* alpha-D-Galactosyl-(1->4)-beta-D-galactosyl-(1->4)-beta-D-glucosyl-(1<->1)-ceramide => Lactosylceramide. alpha-D-Galactosyl-(1->4)-beta-D-galactosyl-(1->4)-beta-D-glucosyl-(1<->1)-ceramide + H2O <=> D-Galactose + Lactosylceramide (R03618, EC 3.2.1.22). Catalysed by alpha-galactosidase: D782_1785.

The pathway described above: Sphingolipid metabolism - Enterobacteriaceae bacterium FGI 57
KEGG pathway ebf00600
Class: Metabolism > Lipid metabolism
